AGORA2 Blautia torques ERR1204060: Glycerophospholipid metabolism (part 1 of 2)
Organism: Blautia torques ERR1204060
155 reactions and 14 genes.

reaction | equation | compartment | EC | gene rule | PMID
AIHPDCOATA: 14-methyl-hexa-decanoyl-ACP[acyl-carrier-protein] transferase | 14-methyl-hexa-decanoyl-ACP + CoA ⇌ acyl carrier protein + fa12coa,Anteiso-C17:0 CoA Anteisoheptadecanoyl-CoA | cytosol | 2.3.1.180 | ERR1204060.contigs.RAST.CDS.1199 | -
2MBCOATA: 2-methylbutanoyl-CoA[acyl-carrier-protein] transferase | 2-methylbutanoyl-CoA(4-) + acyl carrier protein ⇌ 2-methylbutanoyl-ACP,2-methylbutyryl-ACP + CoA | cytosol | 2.3.1.180 | ERR1204060.contigs.RAST.CDS.1199 | -
AIPDCOATA: 12-methyl-tetra-decanoyl-ACP[acyl-carrier-protein] transferase | 12-methyl-tetra-decanoyl-ACP + CoA ⇌ acyl carrier protein + fa4coa,Anteiso-C15:0 CoA Anteisopentadecanoyl-CoA | cytosol | 2.3.1.180 | ERR1204060.contigs.RAST.CDS.1199 | -
IBCOATA: 2-methylpropionyl-CoA[acyl-carrier-protein] transferase | acyl carrier protein + isobutyryl-CoA(4-) ⇌ 2-methylpropionyl-ACP,isobutyryl-ACP + CoA | cytosol | 2.3.1.180 | ERR1204060.contigs.RAST.CDS.1199 | -
IHDCOATA: 14-methyl-pentadecanoyl-ACP[acyl-carrier-protein] transferase | 14-methyl-pentadecanoyl-ACP + CoA ⇌ acyl carrier protein + fa6coa,Iso-C16:0 CoA Isohexadecanoyl-CoA | cytosol | 2.3.1.180 | ERR1204060.contigs.RAST.CDS.1199 | -
IHPDCOATA: 15-methyl-hexa-decanoyl-ACP[acyl-carrier-protein] transferase | 15-methyl-hexa-decanoyl-ACP + CoA ⇌ acyl carrier protein + fa11coa, Iso-C17:0 CoA Isoheptadecanoyl-CoA | cytosol | 2.3.1.180 | ERR1204060.contigs.RAST.CDS.1199 | -
IPDCOATA: 13-methyl-tetra-decanoyl-ACP[acyl-carrier-protein] transferase | 13-methyl-tetra-decanoyl-ACP + CoA ⇌ acyl carrier protein + fa3coa,Iso-C15:0 CoA Isopentadecanoyl-CoA | cytosol | 2.3.1.180 | ERR1204060.contigs.RAST.CDS.1199 | -
ITDCOATA: 12-methyl-tridecanoyl-ACP[acyl-carrier-protein] transferase | 12-methyl-tridecanoyl-ACP + CoA ⇌ acyl carrier protein + fa1coa,Iso-C14:0 CoA Isotetradecanoyl-CoA | cytosol | 2.3.1.180 | ERR1204060.contigs.RAST.CDS.1199 | -
IVCOATA: 3-methylbutanoyl-CoA[acyl-carrier-protein] transferase | acyl carrier protein + Isovaleryl-CoA ⇌ 3-methylbutanoyl-ACP,isovaleryl-ACP + CoA | cytosol | 2.3.1.180 | ERR1204060.contigs.RAST.CDS.1199 | -
PMTCOATA: hexadecanoyl-ACP[acyl-carrier-protein] transferase | CoA + Palmitoyl-ACP (n-C16:0ACP) ⇌ acyl carrier protein + Palmitoyl-CoA (n-C16:0CoA) | cytosol | 2.3.1.180 | ERR1204060.contigs.RAST.CDS.1199 | -
STCOATA: stearyl-ACP[acyl-carrier-protein] transferase | CoA + Octadecanoyl-ACP (n-C18:0ACP) ⇌ acyl carrier protein + Stearoyl-CoA (n-C18:0CoA) | cytosol | 2.3.1.180 | ERR1204060.contigs.RAST.CDS.1199 | -
TDCOATA: tetradecanoyl-ACP[acyl-carrier-protein] transferase | CoA + Myristoyl-ACP (n-C14:0ACP) ⇌ acyl carrier protein + Tetradecanoyl-CoA (n-C14:0CoA) | cytosol | 2.3.1.180 | ERR1204060.contigs.RAST.CDS.1199 | -
ACOAAGPAT140: myristoyl-1-acylglycerol-3-phosphate O-acyltransferase | 1-tetradecanoyl-sn-glycerol 3-phosphate + Tetradecanoyl-CoA (n-C14:0CoA) → CoA + 1,2-ditetradecanoyl-sn-glycerol 3-phosphate | cytosol | 2.3.1.51 | ERR1204060.contigs.RAST.CDS.1616 or ERR1204060.contigs.RAST.CDS.2036 | -
DASYN140: CDP-diacylglycerol synthetase (n-C14:0) | CTP + H+ + 1,2-ditetradecanoyl-sn-glycerol 3-phosphate → CDP-1,2-ditetradecanoylglycerol + Diphosphate | cytosol | 2.7.7.41 | ERR1204060.contigs.RAST.CDS.1999 | -
PGSA140: Phosphatidylglycerol synthase (n-C14:0) | CDP-1,2-ditetradecanoylglycerol + Glycerol 3-phosphate → CMP + H+ + Phosphatidylglycerophosphate (ditetradecanoyl, n-C14:0) | cytosol | 2.7.8.5 | ERR1204060.contigs.RAST.CDS.447 | -
PGPP140: phosphatidylglycerol phosphate phosphatase (n-C14:0) | H2O + Phosphatidylglycerophosphate (ditetradecanoyl, n-C14:0) → Phosphatidylglycerol (ditetradecanoyl, n-C14:0) + phosphate | cytosol | 3.1.3.27 | ERR1204060.contigs.RAST.CDS.1955 | -
CLPNS140: myristoyl-cardiolipin synthase | 2 Phosphatidylglycerol (ditetradecanoyl, n-C14:0) ⇌ cardiolipin (tetratetradecanoyl, n-C14:0) + Glycerol | cytosol | 2.7.8.- | ERR1204060.contigs.RAST.CDS.584 | -
CLPNS160: palmitoyl-cardiolipin synthase | 2 Phosphatidylglycerol (dihexadecanoyl, n-C16:0) ⇌ cardiolipin (tetrahexadecanoyl, n-C16:0) + Glycerol | cytosol | 2.7.8.- | ERR1204060.contigs.RAST.CDS.584 | -
CLPNS180: stearoyl-cardiolipin synthase | 2 Phosphatidylglycerol (dioctadecanoyl, n-C18:0) ⇌ cardiolipin (tetraoctadecanoyl, n-C18:0) + Glycerol | cytosol | 2.7.8.- | ERR1204060.contigs.RAST.CDS.584 | -
CLPNSAI15: anteisopentadecanoyl-cardiolipin synthase | 2 Phosphatidylglycerol (12-methyl-tetradecanoyl, anteiso-C15) ⇌ cardiolipin (12-methyl-tetradecanoyl, anteiso-C15) + Glycerol | cytosol | 2.7.8.- | ERR1204060.contigs.RAST.CDS.584 | -
CLPNSAI17: anteisoheptadecanoyl-cardiolipin synthase | 2 Phosphatidylglycerol (14-methyl-hexadecanoyl, anteiso-C17) ⇌ cardiolipin (14-methyl-hexadecanoyl, anteiso-C17) + Glycerol | cytosol | 2.7.8.- | ERR1204060.contigs.RAST.CDS.584 | -
CLPNSI14: isotetradecanoyl-cardiolipin synthase | 2 Phosphatidylglycerol (12-methyltridecanoyl, iso-C14) ⇌ cardiolipin (12-methyl-tridecanoyl, iso-C14) + Glycerol | cytosol | 2.7.8.- | ERR1204060.contigs.RAST.CDS.584 | -
CLPNSI15: isopentadecanoyl-cardiolipin synthase | 2 Phosphatidylglycerol (13-methyltetradecanoyl, iso-C15) ⇌ cardiolipin (13-methyl-tetradecanoyl, iso-C15) + Glycerol | cytosol | 2.7.8.- | ERR1204060.contigs.RAST.CDS.584 | -
CLPNSI16: isohexadecanoyl-cardiolipin synthase | 2 Phosphatidylglycerol (14-methylpentadecanoyl, iso-C16) ⇌ cardiolipin (14-methyl-pentadecanoyl, iso-C16) + Glycerol | cytosol | 2.7.8.- | ERR1204060.contigs.RAST.CDS.584 | -
CLPNSI17: isoheptadecanoyl-cardiolipin synthase | 2 Phosphatidylglycerol (15-methyl-hexadecanoyl, iso-C17) ⇌ cardiolipin (15-methyl-hexadecanoyl, iso-C17) + Glycerol | cytosol | 2.7.8.- | ERR1204060.contigs.RAST.CDS.584 | -
GLYK: Glycerol Kinase | ATP + Glycerol → ADP + Glycerol 3-phosphate + H+ | cytosol | 2.7.1.30 | ERR1204060.contigs.RAST.CDS.868 | -
G3PAT120: glycerol-3-phosphate acyltransferase (C12:0) | Dodecanoyl-ACP (n-C12:0ACP) + Glycerol 3-phosphate → 1-acyl-sn-glycerol 3-phosphate(2-) + acyl carrier protein | cytosol | 2.3.1.15 | ERR1204060.contigs.RAST.CDS.467 and ERR1204060.contigs.RAST.CDS.487 | -
AGPAT120: 1-tetradecanoyl-sn-glycerol 3-phosphate O-acyltransferase (n-C12:0) | 1-acyl-sn-glycerol 3-phosphate(2-) + Dodecanoyl-ACP (n-C12:0ACP) → acyl carrier protein + 1,2-didodecanoyl-sn-glycerol 3-phosphate | cytosol | 2.3.1.51 | ERR1204060.contigs.RAST.CDS.1616 or ERR1204060.contigs.RAST.CDS.2036 | -
DASYN120: CDP-diacylglycerol synthetase (n-C12:0) | CTP + H+ + 1,2-didodecanoyl-sn-glycerol 3-phosphate → CDP-1,2-didodecanoylglycerol + Diphosphate | cytosol | 2.7.7.41 | ERR1204060.contigs.RAST.CDS.1999 | -
PGSA120: Phosphatidylglycerol synthase (n-C12:0) | CDP-1,2-didodecanoylglycerol + Glycerol 3-phosphate → CMP + H+ + Phosphatidylglycerophosphate (didodecanoyl, n-C12:0) | cytosol | 2.7.8.5 | ERR1204060.contigs.RAST.CDS.447 | -
PGPP120: phosphatidylglycerol phosphate phosphatase (n-C14:0) | H2O + Phosphatidylglycerophosphate (didodecanoyl, n-C12:0) → Phosphatidylglycerol (didodecanoyl, n-C12:0) + phosphate | cytosol | 3.1.3.27 | ERR1204060.contigs.RAST.CDS.1955 | -
LPLIPAL1A120: Lysophospholipase L1 (2-acylglycerophosphotidate, n-C12:0) | 1-acyl-sn-glycerol 3-phosphate(2-) + H2O → laurate + Glycerol 3-phosphate + H+ | cytosol | 3.1.1.5 | ERR1204060.contigs.RAST.CDS.2722 | -
G3PAT140: glycerol-3-phosphate acyltransferase (C14:0) | Glycerol 3-phosphate + Myristoyl-ACP (n-C14:0ACP) → 1-tetradecanoyl-sn-glycerol 3-phosphate + acyl carrier protein | cytosol | 2.3.1.15 | ERR1204060.contigs.RAST.CDS.467 and ERR1204060.contigs.RAST.CDS.487 | -
AGPAT140: 1-tetradecanoyl-sn-glycerol 3-phosphate O-acyltransferase (n-C14:0) | 1-tetradecanoyl-sn-glycerol 3-phosphate + Myristoyl-ACP (n-C14:0ACP) → acyl carrier protein + 1,2-ditetradecanoyl-sn-glycerol 3-phosphate | cytosol | 2.3.1.51 | ERR1204060.contigs.RAST.CDS.1616 or ERR1204060.contigs.RAST.CDS.2036 | -
LPLIPAL1A140: Lysophospholipase L1 (2-acylglycerophosphotidate, n-C14:0) | 1-tetradecanoyl-sn-glycerol 3-phosphate + H2O → Glycerol 3-phosphate + H+ + tetradecanoate (n-C14:0) | cytosol | 3.1.1.5 | ERR1204060.contigs.RAST.CDS.2722 | -
G3PAT141: glycerol-3-phosphate acyltransferase (C14:1) | Glycerol 3-phosphate + cis-tetradec-7-enoyl-[acyl-carrier protein] (n-C14:1) → 1-tetradec-7-enoyl-sn-glycerol 3-phosphate + acyl carrier protein | cytosol | 2.3.1.15 | ERR1204060.contigs.RAST.CDS.487 and ERR1204060.contigs.RAST.CDS.467 | -
AGPAT141: 1-tetradec-7-enoyl-sn-glycerol 3-phosphate O-acyltransferase (n-C14:1) | 1-tetradec-7-enoyl-sn-glycerol 3-phosphate + cis-tetradec-7-enoyl-[acyl-carrier protein] (n-C14:1) → acyl carrier protein + 1,2-ditetradec-7-enoyl-sn-glycerol 3-phosphate | cytosol | 2.3.1.51 | ERR1204060.contigs.RAST.CDS.2036 or ERR1204060.contigs.RAST.CDS.1616 | -
DASYN141: CDP-diacylglycerol synthetase (n-C14:1) | CTP + H+ + 1,2-ditetradec-7-enoyl-sn-glycerol 3-phosphate → CDP-1,2-ditetradec-7-enoylglycerol + Diphosphate | cytosol | 2.7.7.41 | ERR1204060.contigs.RAST.CDS.1999 | -
PGSA141: Phosphatidylglycerol synthase (n-C14:1) | CDP-1,2-ditetradec-7-enoylglycerol + Glycerol 3-phosphate → CMP + H+ + Phosphatidylglycerophosphate (ditetradec-7-enoyl, n-C14:1) | cytosol | 2.7.8.5 | ERR1204060.contigs.RAST.CDS.447 | -
PGPP141: phosphatidylglycerol phosphate phosphatase (n-C14:1) | H2O + Phosphatidylglycerophosphate (ditetradec-7-enoyl, n-C14:1) → Phosphatidylglycerol (ditetradec-7-enoyl, n-C14:1) + phosphate | cytosol | 3.1.3.27 | ERR1204060.contigs.RAST.CDS.1955 | -
LPLIPAL1A141: Lysophospholipase L1 (2-acylglycerophosphotidate, n-C14:1) | 1-tetradec-7-enoyl-sn-glycerol 3-phosphate + H2O → Glycerol 3-phosphate + H+ + tetradecenoate (n-C14:1) | cytosol | 3.1.1.5 | ERR1204060.contigs.RAST.CDS.2722 | -
G3PAT160: glycerol-3-phosphate acyltransferase (C16:0) | Glycerol 3-phosphate + Palmitoyl-ACP (n-C16:0ACP) → 1-hexadecanoyl-sn-glycerol 3-phosphate + acyl carrier protein | cytosol | 2.3.1.15 | ERR1204060.contigs.RAST.CDS.467 and ERR1204060.contigs.RAST.CDS.487 | -
ACOAAGPAT160: palmitoyl-1-acylglycerol-3-phosphate O-acyltransferase | 1-hexadecanoyl-sn-glycerol 3-phosphate + Palmitoyl-CoA (n-C16:0CoA) → CoA + 1,2-dihexadecanoyl-sn-glycerol 3-phosphate | cytosol | 2.3.1.51 | ERR1204060.contigs.RAST.CDS.2036 or ERR1204060.contigs.RAST.CDS.1616 | -
DASYN160: CDP-diacylglycerol synthetase (n-C16:0) | CTP + H+ + 1,2-dihexadecanoyl-sn-glycerol 3-phosphate → CDP-1,2-dihexadecanoylglycerol + Diphosphate | cytosol | 2.7.7.41 | ERR1204060.contigs.RAST.CDS.1999 | -
PGSA160: Phosphatidylglycerol synthase (n-C16:0) | CDP-1,2-dihexadecanoylglycerol + Glycerol 3-phosphate → CMP + H+ + Phosphatidylglycerophosphate (dihexadecanoyl, n-C16:0) | cytosol | 2.7.8.5 | ERR1204060.contigs.RAST.CDS.447 | -
PGPP160: phosphatidylglycerol phosphate phosphatase (n-C16:0) | H2O + Phosphatidylglycerophosphate (dihexadecanoyl, n-C16:0) → Phosphatidylglycerol (dihexadecanoyl, n-C16:0) + phosphate | cytosol | 3.1.3.27 | ERR1204060.contigs.RAST.CDS.1955 | -
AGPAT160: 1-hexadecanoyl-sn-glycerol 3-phosphate O-acyltransferase (n-C16:0) | 1-hexadecanoyl-sn-glycerol 3-phosphate + Palmitoyl-ACP (n-C16:0ACP) → acyl carrier protein + 1,2-dihexadecanoyl-sn-glycerol 3-phosphate | cytosol | 2.3.1.51 | ERR1204060.contigs.RAST.CDS.2036 or ERR1204060.contigs.RAST.CDS.1616 | -
LPLIPAL1A160: Lysophospholipase L1 (2-acylglycerophosphotidate, n-C16:0) | 1-hexadecanoyl-sn-glycerol 3-phosphate + H2O → Glycerol 3-phosphate + H+ + Hexadecanoate (n-C16:0) | cytosol | 3.1.1.5 | ERR1204060.contigs.RAST.CDS.2722 | -
G3PAT161: glycerol-3-phosphate acyltransferase (C16:1) | Glycerol 3-phosphate + cis-hexadec-9-enoyl-[acyl-carrier protein] (n-C16:1) → 1-hexadec-9-enoyl-sn-glycerol 3-phosphate + acyl carrier protein | cytosol | 2.3.1.15 | ERR1204060.contigs.RAST.CDS.467 and ERR1204060.contigs.RAST.CDS.487 | -
AGPAT161: 1-hexadec-7-enoyl-sn-glycerol 3-phosphate O-acyltransferase (n-C16:1) | 1-hexadec-9-enoyl-sn-glycerol 3-phosphate + cis-hexadec-9-enoyl-[acyl-carrier protein] (n-C16:1) → acyl carrier protein + 1,2-dihexadec-9-enoyl-sn-glycerol 3-phosphate | cytosol | 2.3.1.51 | ERR1204060.contigs.RAST.CDS.1616 or ERR1204060.contigs.RAST.CDS.2036 | -
DASYN161: CDP-diacylglycerol synthetase (n-C16:1) | CTP + H+ + 1,2-dihexadec-9-enoyl-sn-glycerol 3-phosphate → CDP-1,2-dihexadec-9-enoylglycerol + Diphosphate | cytosol | 2.7.7.41 | ERR1204060.contigs.RAST.CDS.1999 | -
PGSA161: Phosphatidylglycerol synthase (n-C16:1) | CDP-1,2-dihexadec-9-enoylglycerol + Glycerol 3-phosphate → CMP + H+ + Phosphatidylglycerophosphate (dihexadec-9-enoyl, n-C16:1) | cytosol | 2.7.8.5 | ERR1204060.contigs.RAST.CDS.447 | -
PGPP161: phosphatidylglycerol phosphate phosphatase (n-C16:1) | H2O + Phosphatidylglycerophosphate (dihexadec-9-enoyl, n-C16:1) → Phosphatidylglycerol (dihexadec-9-enoyl, n-C16:1) + phosphate | cytosol | 3.1.3.27 | ERR1204060.contigs.RAST.CDS.1955 | -
LPLIPAL1A161: Lysophospholipase L1 (2-acylglycerophosphotidate, n-C16:1) | 1-hexadec-9-enoyl-sn-glycerol 3-phosphate + H2O → Glycerol 3-phosphate + H+ + Hexadecenoate (n-C16:1) | cytosol | 3.1.1.5 | ERR1204060.contigs.RAST.CDS.2722 | -
G3PAT180: glycerol-3-phosphate acyltransferase (C18:0) | Glycerol 3-phosphate + Octadecanoyl-ACP (n-C18:0ACP) → 1-octadecanoyl-sn-glycerol 3-phosphate + acyl carrier protein | cytosol | 2.3.1.15 | ERR1204060.contigs.RAST.CDS.467 and ERR1204060.contigs.RAST.CDS.487 | -
ACOAAGPAT180: stearoyl-1-acylglycerol-3-phosphate O-acyltransferase | 1-octadecanoyl-sn-glycerol 3-phosphate + Stearoyl-CoA (n-C18:0CoA) → CoA + 1,2-dioctadecanoyl-sn-glycerol 3-phosphate | cytosol | 2.3.1.51 | ERR1204060.contigs.RAST.CDS.1616 or ERR1204060.contigs.RAST.CDS.2036 | -
DASYN180: CDP-diacylglycerol synthetase (n-C18:0) | CTP + H+ + 1,2-dioctadecanoyl-sn-glycerol 3-phosphate → CDP-1,2-dioctadecanoylglycerol + Diphosphate | cytosol | 2.7.7.41 | ERR1204060.contigs.RAST.CDS.1999 | -
PGSA180: Phosphatidylglycerol synthase (n-C18:0) | CDP-1,2-dioctadecanoylglycerol + Glycerol 3-phosphate → CMP + H+ + Phosphatidylglycerophosphate (dioctadecanoyl, n-C18:0) | cytosol | 2.7.8.5 | ERR1204060.contigs.RAST.CDS.447 | -
PGPP180: phosphatidylglycerol phosphate phosphatase (n-C18:0) | H2O + Phosphatidylglycerophosphate (dioctadecanoyl, n-C18:0) → Phosphatidylglycerol (dioctadecanoyl, n-C18:0) + phosphate | cytosol | 3.1.3.27 | ERR1204060.contigs.RAST.CDS.1955 | -
PSSA180: Phosphatidylserine syntase (n-C18:0) | CDP-1,2-dioctadecanoylglycerol + L-serine → CMP + H+ + phosphatidylserine (dioctadecanoyl, n-C18:0) | cytosol | 2.7.8.8 | - | -
PSD180: Phosphatidylserine decarboxylase (n-C18:0) | H+ + phosphatidylserine (dioctadecanoyl, n-C18:0) → CO2 + phosphatidylethanolamine (dioctadecanoyl, n-C18:0) | cytosol | 4.1.1.65 | - | -
AGPAT180: 1-octadecanoyl-sn-glycerol 3-phosphate O-acyltransferase (n-C18:0) | 1-octadecanoyl-sn-glycerol 3-phosphate + Octadecanoyl-ACP (n-C18:0ACP) → acyl carrier protein + 1,2-dioctadecanoyl-sn-glycerol 3-phosphate | cytosol | 2.3.1.51 | ERR1204060.contigs.RAST.CDS.1616 or ERR1204060.contigs.RAST.CDS.2036 | -
LPLIPAL1A180: Lysophospholipase L1 (2-acylglycerophosphotidate, n-C18:0) | 1-octadecanoyl-sn-glycerol 3-phosphate + H2O → Glycerol 3-phosphate + H+ + octadecanoate (n-C18:0) | cytosol | 3.1.1.5 | ERR1204060.contigs.RAST.CDS.2722 | -
G3PAT181: glycerol-3-phosphate acyltransferase (C18:1) | Glycerol 3-phosphate + cis-octadec-11-enoyl-[acyl-carrier protein] (n-C18:1) → 1-octadec-11-enoyl-sn-glycerol 3-phosphate + acyl carrier protein | cytosol | 2.3.1.15 | ERR1204060.contigs.RAST.CDS.487 and ERR1204060.contigs.RAST.CDS.467 | -
AGPAT181: 1-octadec-7-enoyl-sn-glycerol 3-phosphate O-acyltransferase (n-C18:1) | 1-octadec-11-enoyl-sn-glycerol 3-phosphate + cis-octadec-11-enoyl-[acyl-carrier protein] (n-C18:1) → acyl carrier protein + 1,2-dioctadec-11-enoyl-sn-glycerol 3-phosphate | cytosol | 2.3.1.51 | ERR1204060.contigs.RAST.CDS.1616 or ERR1204060.contigs.RAST.CDS.2036 | -
DASYN181: CDP-diacylglycerol synthetase (n-C18:1) | CTP + H+ + 1,2-dioctadec-11-enoyl-sn-glycerol 3-phosphate → CDP-1,2-dioctadec-11-enoylglycerol + Diphosphate | cytosol | 2.7.7.41 | ERR1204060.contigs.RAST.CDS.1999 | -
PGSA181: Phosphatidylglycerol synthase (n-C18:1) | CDP-1,2-dioctadec-11-enoylglycerol + Glycerol 3-phosphate → CMP + H+ + Phosphatidylglycerophosphate (dioctadec-11-enoyl, n-C18:1) | cytosol | 2.7.8.5 | ERR1204060.contigs.RAST.CDS.447 | -
PGPP181: phosphatidylglycerol phosphate phosphatase (n-C18:1) | H2O + Phosphatidylglycerophosphate (dioctadec-11-enoyl, n-C18:1) → Phosphatidylglycerol (dioctadec-11-enoyl, n-C18:1) + phosphate | cytosol | 3.1.3.27 | ERR1204060.contigs.RAST.CDS.1955 | -
LPLIPAL1A181: Lysophospholipase L1 (2-acylglycerophosphotidate, n-C18:1) | 1-octadec-11-enoyl-sn-glycerol 3-phosphate + H2O → Glycerol 3-phosphate + H+ + octadecenoate (n-C18:1) | cytosol | 3.1.1.5 | ERR1204060.contigs.RAST.CDS.2722 | -
G3PATAI15: anteisopentadecanoyl-glycerol-3-phosphate O-acyltransferase | fa4coa,Anteiso-C15:0 CoA Anteisopentadecanoyl-CoA + Glycerol 3-phosphate + H+ → 1-anteisopentadecanoyl-sn-glycerol 3-phosphate (12-methyl-tetradecanoyl, anteiso-C15) + CoA | cytosol | 2.3.1.15 | ERR1204060.contigs.RAST.CDS.467 and ERR1204060.contigs.RAST.CDS.487 | -
ACOAAGPATAI15: anteisopentadecanoyl-1-acylglycerol-3-phosphate O-acyltransferase | 1-anteisopentadecanoyl-sn-glycerol 3-phosphate (12-methyl-tetradecanoyl, anteiso-C15) + fa4coa,Anteiso-C15:0 CoA Anteisopentadecanoyl-CoA → CoA + H+ + 1,2-dianteisopentadecanoyl-sn-glycerol 3-phosphate (12-methyl-tetradecanoyl, anteiso-C15) | cytosol | 2.3.1.51 | ERR1204060.contigs.RAST.CDS.2036 or ERR1204060.contigs.RAST.CDS.1616 | -
DASYNAI15: anteisopentadecanoyl-phosphatidate cytidylyltransferase | CTP + H+ + 1,2-dianteisopentadecanoyl-sn-glycerol 3-phosphate (12-methyl-tetradecanoyl, anteiso-C15) → CDP-1,2-dianteisopentadecanoylglycerol (12-methyl-tetradecanoyl, anteiso-C15) + Diphosphate | cytosol | 2.7.7.41 | ERR1204060.contigs.RAST.CDS.1999 | -
PGSAAI15: anteisopentadecanoyl-CDPdiacylglycerolsn-glycerol-3-phosphate 3-phosphatidyltransferase | CDP-1,2-dianteisopentadecanoylglycerol (12-methyl-tetradecanoyl, anteiso-C15) + Glycerol 3-phosphate → CMP + H+ + Phosphatidylglycerophosphate (12-methyl-tetradecanoyl, anteiso-C15) | cytosol | 2.7.8.5 | ERR1204060.contigs.RAST.CDS.447 | -
PGPPAI15: anteisopentadecanoyl-Phosphatidylglycerophosphate phosphohydrolase | H2O + Phosphatidylglycerophosphate (12-methyl-tetradecanoyl, anteiso-C15) → Phosphatidylglycerol (12-methyl-tetradecanoyl, anteiso-C15) + phosphate | cytosol | 3.1.3.27 | ERR1204060.contigs.RAST.CDS.1955 | -
G3PATAI17: anteisoheptadecanoyl-glycerol-3-phosphate O-acyltransferase | fa12coa,Anteiso-C17:0 CoA Anteisoheptadecanoyl-CoA + Glycerol 3-phosphate → 1-anteisoheptadecanoyl-sn-glycerol 3-phosphate (14-methyl-hexadecanoyl, anteiso-C17) + CoA | cytosol | 2.3.1.15 | ERR1204060.contigs.RAST.CDS.467 and ERR1204060.contigs.RAST.CDS.487 | -
ACOAAGPATAI17: anteisoheptadecanoyl-1-acylglycerol-3-phosphate O-acyltransferase | 1-anteisoheptadecanoyl-sn-glycerol 3-phosphate (14-methyl-hexadecanoyl, anteiso-C17) + fa12coa,Anteiso-C17:0 CoA Anteisoheptadecanoyl-CoA → CoA + 1,2-dianteisoheptadecanoyl-sn-glycerol 3-phosphate (14-methyl-hexadecanoyl, anteiso-C17) | cytosol | 2.3.1.51 | ERR1204060.contigs.RAST.CDS.1616 or ERR1204060.contigs.RAST.CDS.2036 | -
DASYNAI17: anteisoheptadecanoyl-phosphatidate cytidylyltransferase | CTP + H+ + 1,2-dianteisoheptadecanoyl-sn-glycerol 3-phosphate (14-methyl-hexadecanoyl, anteiso-C17) → CDP-1,2-dianteisoheptadecanoylglycerol (14-methyl-hexadecanoyl, anteiso-C17) + Diphosphate | cytosol | 2.7.7.41 | ERR1204060.contigs.RAST.CDS.1999 | -
PGSAAI17: anteisoheptadecanoyl-CDPdiacylglycerolsn-glycerol-3-phosphate 3-phosphatidyltransferase | CDP-1,2-dianteisoheptadecanoylglycerol (14-methyl-hexadecanoyl, anteiso-C17) + Glycerol 3-phosphate → CMP + H+ + Phosphatidylglycerophosphate (14-methyl-hexadecanoyl, anteiso-C17) | cytosol | 2.7.8.5 | ERR1204060.contigs.RAST.CDS.447 | -
PGPPAI17: anteisoheptadecanoyl-Phosphatidylglycerophosphate phosphohydrolase | H2O + Phosphatidylglycerophosphate (14-methyl-hexadecanoyl, anteiso-C17) → Phosphatidylglycerol (14-methyl-hexadecanoyl, anteiso-C17) + phosphate | cytosol | 3.1.3.27 | ERR1204060.contigs.RAST.CDS.1955 | -